Metabolic pathways - Listeria ivanovii subsp. ivanovii PAM 55 (part 1 of 5)
KEGG pathway liv01100
Organism: Listeria ivanovii subsp. ivanovii PAM 55 (Prokaryotes > Bacteria > Bacilli > Listeria)
Projected from a reference pathway through KEGG orthologs, so not all of it need apply to this organism.
Class: Pathway map

Fatty acid biosynthesis, elongation (module M00083, complete in this genome)
1. Acetyl-[acyl-carrier protein] + Malonyl-[acyl-carrier protein] <=> Acetoacetyl-[acp]. Acetyl-[acyl-carrier protein] + Malonyl-[acyl-carrier protein] <=> Acetoacetyl-[acp] + CO2 + Acyl-carrier protein (R04355, EC 2.3.1.179). Catalysed by 3-oxoacyl-[acyl-carrier-protein] synthase II: LIV_2188.
2. Acetoacetyl-[acp] <=> (3R)-3-Hydroxybutanoyl-[acyl-carrier protein]. (3R)-3-Hydroxybutanoyl-[acyl-carrier protein] + NADP+ <=> Acetoacetyl-[acp] + NADPH + H+ (R04533, EC 1.1.1.100). Catalysed by 3-oxoacyl-[acyl-carrier protein] reductase: LIV_0350, LIV_1345, fabG (LIV_1783).
3. (3R)-3-Hydroxybutanoyl-[acyl-carrier protein] <=> But-2-enoyl-[acyl-carrier protein]. (3R)-3-Hydroxybutanoyl-[acyl-carrier protein] <=> But-2-enoyl-[acyl-carrier protein] + H2O (R04428, EC 4.2.1.59). Catalysed by 3-hydroxyacyl-[acyl-carrier-protein] dehydratase: LIV_2434.
4. But-2-enoyl-[acyl-carrier protein] <=> Butyryl-[acp]. Butyryl-[acp] + NAD+ <=> But-2-enoyl-[acyl-carrier protein] + NADH + H+ (R04429, EC 1.3.1.9). Catalysed by enoyl-[acyl-carrier protein] reductase I: LIV_0917; enoyl-[acyl-carrier protein] reductase II: LIV_0753. Alternatively: Butyryl-[acp] + NADP+ <=> But-2-enoyl-[acyl-carrier protein] + NADPH + H+ (R04430, EC 1.3.1.10, 1.3.1.104). Catalysed by enoyl-[acyl-carrier protein] reductase I: LIV_0917; enoyl-[acyl-carrier protein] reductase III: LIV_1663.
5. Butyryl-[acp] + Malonyl-[acyl-carrier protein] <=> 3-Oxohexanoyl-[acp]. Butyryl-[acp] + Malonyl-[acyl-carrier protein] <=> 3-Oxohexanoyl-[acp] + CO2 + Acyl-carrier protein (R04952, EC 2.3.1.179). Catalysed by 3-oxoacyl-[acyl-carrier-protein] synthase II: LIV_2188.
6. 3-Oxohexanoyl-[acp] <=> (3R)-3-Hydroxyhexanoyl-[acyl-carrier protein]. (3R)-3-Hydroxyhexanoyl-[acyl-carrier protein] + NADP+ <=> 3-Oxohexanoyl-[acp] + NADPH + H+ (R04953, EC 1.1.1.100). Catalysed by 3-oxoacyl-[acyl-carrier protein] reductase: LIV_0350, LIV_1345, fabG.
7. (3R)-3-Hydroxyhexanoyl-[acyl-carrier protein] <=> trans-Hex-2-enoyl-[acp]. (3R)-3-Hydroxyhexanoyl-[acyl-carrier protein] <=> trans-Hex-2-enoyl-[acp] + H2O (R04954, EC 4.2.1.59). Catalysed by 3-hydroxyacyl-[acyl-carrier-protein] dehydratase: LIV_2434.
8. trans-Hex-2-enoyl-[acp] <=> Hexanoyl-[acp]. Hexanoyl-[acp] + NAD+ <=> trans-Hex-2-enoyl-[acp] + NADH + H+ (R04955, EC 1.3.1.9). Catalysed by enoyl-[acyl-carrier protein] reductase I: LIV_0917; enoyl-[acyl-carrier protein] reductase II: LIV_0753. Alternatively: Hexanoyl-[acp] + NADP+ <=> trans-Hex-2-enoyl-[acp] + NADPH + H+ (R04956, EC 1.3.1.10, 1.3.1.104). Catalysed by enoyl-[acyl-carrier protein] reductase I: LIV_0917; enoyl-[acyl-carrier protein] reductase III: LIV_1663.
9. Hexanoyl-[acp] + Malonyl-[acyl-carrier protein] <=> 3-Oxooctanoyl-[acp]. Hexanoyl-[acp] + Malonyl-[acyl-carrier protein] <=> 3-Oxooctanoyl-[acp] + CO2 + Acyl-carrier protein (R04957, EC 2.3.1.179). Catalysed by 3-oxoacyl-[acyl-carrier-protein] synthase II: LIV_2188.
10. 3-Oxooctanoyl-[acp] <=> (3R)-3-Hydroxyoctanoyl-[acyl-carrier protein]. (3R)-3-Hydroxyoctanoyl-[acyl-carrier protein] + NADP+ <=> 3-Oxooctanoyl-[acp] + NADPH + H+ (R04536, EC 1.1.1.100). Catalysed by 3-oxoacyl-[acyl-carrier protein] reductase: LIV_0350, LIV_1345, fabG.
11. (3R)-3-Hydroxyoctanoyl-[acyl-carrier protein] <=> trans-Oct-2-enoyl-[acp]. (3R)-3-Hydroxyoctanoyl-[acyl-carrier protein] <=> trans-Oct-2-enoyl-[acp] + H2O (R04537, EC 4.2.1.59). Catalysed by 3-hydroxyacyl-[acyl-carrier-protein] dehydratase: LIV_2434.
12. trans-Oct-2-enoyl-[acp] <=> Octanoyl-[acp]. Octanoyl-[acp] + NAD+ <=> trans-Oct-2-enoyl-[acp] + NADH + H+ (R04958, EC 1.3.1.9). Catalysed by enoyl-[acyl-carrier protein] reductase I: LIV_0917; enoyl-[acyl-carrier protein] reductase II: LIV_0753. Alternatively: Octanoyl-[acp] + NADP+ <=> trans-Oct-2-enoyl-[acp] + NADPH + H+ (R04959, EC 1.3.1.10, 1.3.1.104). Catalysed by enoyl-[acyl-carrier protein] reductase I: LIV_0917; enoyl-[acyl-carrier protein] reductase III: LIV_1663.
13. Octanoyl-[acp] + Malonyl-[acyl-carrier protein] <=> 3-Oxodecanoyl-[acp]. Octanoyl-[acp] + Malonyl-[acyl-carrier protein] <=> 3-Oxodecanoyl-[acp] + CO2 + Acyl-carrier protein (R04960, EC 2.3.1.179). Catalysed by 3-oxoacyl-[acyl-carrier-protein] synthase II: LIV_2188.
14. 3-Oxodecanoyl-[acp] <=> (3R)-3-Hydroxydecanoyl-[acyl-carrier protein]. (3R)-3-Hydroxydecanoyl-[acyl-carrier protein] + NADP+ <=> 3-Oxodecanoyl-[acp] + NADPH (R04534, EC 1.1.1.100). Catalysed by 3-oxoacyl-[acyl-carrier protein] reductase: LIV_0350, LIV_1345, fabG.
15. (3R)-3-Hydroxydecanoyl-[acyl-carrier protein] <=> trans-Dec-2-enoyl-[acp]. (3R)-3-Hydroxydecanoyl-[acyl-carrier protein] <=> trans-Dec-2-enoyl-[acp] + H2O (R04535, EC 4.2.1.59). Catalysed by 3-hydroxyacyl-[acyl-carrier-protein] dehydratase: LIV_2434.
16. trans-Dec-2-enoyl-[acp] <=> Decanoyl-[acp]. Decanoyl-[acp] + NAD+ <=> trans-Dec-2-enoyl-[acp] + NADH + H+ (R04961, EC 1.3.1.9). Catalysed by enoyl-[acyl-carrier protein] reductase I: LIV_0917; enoyl-[acyl-carrier protein] reductase II: LIV_0753. Alternatively: Decanoyl-[acp] + NADP+ <=> trans-Dec-2-enoyl-[acp] + NADPH + H+ (R04962, EC 1.3.1.10, 1.3.1.104). Catalysed by enoyl-[acyl-carrier protein] reductase I: LIV_0917; enoyl-[acyl-carrier protein] reductase III: LIV_1663.
17. Decanoyl-[acp] + Malonyl-[acyl-carrier protein] <=> 3-Oxododecanoyl-[acp]. Decanoyl-[acp] + Malonyl-[acyl-carrier protein] <=> 3-Oxododecanoyl-[acp] + CO2 + Acyl-carrier protein (R04963, EC 2.3.1.179). Catalysed by 3-oxoacyl-[acyl-carrier-protein] synthase II: LIV_2188.
18. 3-Oxododecanoyl-[acp] <=> (3R)-3-Hydroxydodecanoyl-[acyl-carrier protein]. (3R)-3-Hydroxydodecanoyl-[acyl-carrier protein] + NADP+ <=> 3-Oxododecanoyl-[acp] + NADPH + H+ (R04964, EC 1.1.1.100). Catalysed by 3-oxoacyl-[acyl-carrier protein] reductase: LIV_0350, LIV_1345, fabG.
19. (3R)-3-Hydroxydodecanoyl-[acyl-carrier protein] <=> trans-Dodec-2-enoyl-[acp]. (3R)-3-Hydroxydodecanoyl-[acyl-carrier protein] <=> trans-Dodec-2-enoyl-[acp] + H2O (R04965, EC 4.2.1.59). Catalysed by 3-hydroxyacyl-[acyl-carrier-protein] dehydratase: LIV_2434.
20. trans-Dodec-2-enoyl-[acp] <=> Dodecanoyl-[acyl-carrier protein]. Dodecanoyl-[acyl-carrier protein] + NAD+ <=> trans-Dodec-2-enoyl-[acp] + NADH + H+ (R04724, EC 1.3.1.9). Catalysed by enoyl-[acyl-carrier protein] reductase I: LIV_0917; enoyl-[acyl-carrier protein] reductase II: LIV_0753. Alternatively: Dodecanoyl-[acyl-carrier protein] + NADP+ <=> trans-Dodec-2-enoyl-[acp] + NADPH + H+ (R04725, EC 1.3.1.10, 1.3.1.104). Catalysed by enoyl-[acyl-carrier protein] reductase I: LIV_0917; enoyl-[acyl-carrier protein] reductase III: LIV_1663.
21. Dodecanoyl-[acyl-carrier protein] + Malonyl-[acyl-carrier protein] <=> 3-Oxotetradecanoyl-[acp]. Dodecanoyl-[acyl-carrier protein] + Malonyl-[acyl-carrier protein] <=> 3-Oxotetradecanoyl-[acp] + CO2 + Acyl-carrier protein (R04726, EC 2.3.1.179). Catalysed by 3-oxoacyl-[acyl-carrier-protein] synthase II: LIV_2188.
22. 3-Oxotetradecanoyl-[acp] <=> (3R)-3-Hydroxytetradecanoyl-[acyl-carrier protein]. (3R)-3-Hydroxytetradecanoyl-[acyl-carrier protein] + NADP+ <=> 3-Oxotetradecanoyl-[acp] + NADPH + H+ (R04566, EC 1.1.1.100). Catalysed by 3-oxoacyl-[acyl-carrier protein] reductase: LIV_0350, LIV_1345, fabG.
23. (3R)-3-Hydroxytetradecanoyl-[acyl-carrier protein] <=> trans-Tetradec-2-enoyl-[acp]. (3R)-3-Hydroxytetradecanoyl-[acyl-carrier protein] <=> trans-Tetradec-2-enoyl-[acp] + H2O (R04568, EC 4.2.1.59). Catalysed by 3-hydroxyacyl-[acyl-carrier-protein] dehydratase: LIV_2434.
24. trans-Tetradec-2-enoyl-[acp] <=> Tetradecanoyl-[acp]. Tetradecanoyl-[acp] + NAD+ <=> trans-Tetradec-2-enoyl-[acp] + NADH + H+ (R04966, EC 1.3.1.9). Catalysed by enoyl-[acyl-carrier protein] reductase I: LIV_0917; enoyl-[acyl-carrier protein] reductase II: LIV_0753. Alternatively: Tetradecanoyl-[acp] + NADP+ <=> trans-Tetradec-2-enoyl-[acp] + NADPH + H+ (R04967, EC 1.3.1.10, 1.3.1.104). Catalysed by enoyl-[acyl-carrier protein] reductase I: LIV_0917; enoyl-[acyl-carrier protein] reductase III: LIV_1663.
25. Tetradecanoyl-[acp] + Malonyl-[acyl-carrier protein] <=> 3-Oxohexadecanoyl-[acp]. Tetradecanoyl-[acp] + Malonyl-[acyl-carrier protein] <=> 3-Oxohexadecanoyl-[acp] + CO2 + Acyl-carrier protein (R04968, EC 2.3.1.179). Catalysed by 3-oxoacyl-[acyl-carrier-protein] synthase II: LIV_2188.
26. 3-Oxohexadecanoyl-[acp] <=> (3R)-3-Hydroxypalmitoyl-[acyl-carrier protein]. (3R)-3-Hydroxypalmitoyl-[acyl-carrier protein] + NADP+ <=> 3-Oxohexadecanoyl-[acp] + NADPH + H+ (R04543, EC 1.1.1.100). Catalysed by 3-oxoacyl-[acyl-carrier protein] reductase: LIV_0350, LIV_1345, fabG.
27. (3R)-3-Hydroxypalmitoyl-[acyl-carrier protein] <=> trans-Hexadec-2-enoyl-[acp]. (3R)-3-Hydroxypalmitoyl-[acyl-carrier protein] <=> trans-Hexadec-2-enoyl-[acp] + H2O (R04544, EC 4.2.1.59). Catalysed by 3-hydroxyacyl-[acyl-carrier-protein] dehydratase: LIV_2434.
28. trans-Hexadec-2-enoyl-[acp] <=> Hexadecanoyl-[acp]. Hexadecanoyl-[acp] + NAD+ <=> trans-Hexadec-2-enoyl-[acp] + NADH + H+ (R04969, EC 1.3.1.9). Catalysed by enoyl-[acyl-carrier protein] reductase I: LIV_0917; enoyl-[acyl-carrier protein] reductase II: LIV_0753. Alternatively: Hexadecanoyl-[acp] + NADP+ <=> trans-Hexadec-2-enoyl-[acp] + NADPH + H+ (R04970, EC 1.3.1.10, 1.3.1.104). Catalysed by enoyl-[acyl-carrier protein] reductase I: LIV_0917; enoyl-[acyl-carrier protein] reductase III: LIV_1663.

Cobalamin biosynthesis, anaerobic, uroporphyrinogen III => sirohydrochlorin => cobyrinate a,c-diamide (module M00924, complete in this genome)
1. Uroporphyrinogen III <=> Precorrin 2. 2 S-Adenosyl-L-methionine + Uroporphyrinogen III <=> 2 S-Adenosyl-L-homocysteine + Precorrin 2 (R03194, EC 2.1.1.107). Catalysed by uroporphyrinogen III methyltransferase / synthase: LIV_1132.
2. Precorrin 2 <=> Sirohydrochlorin. Precorrin 2 + NAD+ <=> Sirohydrochlorin + NADH + H+ (R03947, EC 1.3.1.76). Catalysed by precorrin-2 dehydrogenase: LIV_1071.
3. Sirohydrochlorin <=> Cobalt-sirohydrochlorin. Sirohydrochlorin + Cobalt ion <=> Cobalt-sirohydrochlorin + 2 H+ (R05807, EC 4.99.1.3). Catalysed by sirohydrochlorin cobaltochelatase: cbiK (LIV_1133).
4. Cobalt-sirohydrochlorin <=> Cobalt-factor III. Cobalt-sirohydrochlorin + S-Adenosyl-L-methionine <=> Cobalt-factor III + S-Adenosyl-L-homocysteine (R05808, EC 2.1.1.151). Catalysed by precorrin-2/cobalt-factor-2 C20-methyltransferase: cbiL (LIV_1134).
5. Cobalt-factor III <=> Cobalt-precorrin 4. S-Adenosyl-L-methionine + Cobalt-factor III + Reduced acceptor <=> S-Adenosyl-L-homocysteine + Cobalt-precorrin 4 + Acceptor (R11580, EC 2.1.1.272). Catalysed by precorrin-3B C17-methyltransferase / cobalt-factor III methyltransferase: cbiH (LIV_1130).
6. Cobalt-precorrin 4 <=> Cobalt-precorrin 5A. Cobalt-precorrin 4 + S-Adenosyl-L-methionine <=> Cobalt-precorrin 5A + S-Adenosyl-L-homocysteine (R05810, EC 2.1.1.271). Catalysed by precorrin-4/cobalt-precorrin-4 C11-methyltransferase: cbiF (LIV_1128).
7. Cobalt-precorrin 5A <=> Cobalt-precorrin 5B. Cobalt-precorrin 5A + H2O <=> Cobalt-precorrin 5B + Acetaldehyde (R07772, EC 3.7.1.12). Catalysed by cobalt-precorrin 5A hydrolase: cbiG (LIV_1129).
8. Cobalt-precorrin 5B <=> Cobalt-precorrin 6. Cobalt-precorrin 5B + S-Adenosyl-L-methionine <=> Cobalt-precorrin 6 + S-Adenosyl-L-homocysteine (R07773, EC 2.1.1.195). Catalysed by cobalt-precorrin-5B (C1)-methyltransferase: cbiD (LIV_1125).
9. Cobalt-precorrin 6 <=> Cobalt-dihydro-precorrin 6. Cobalt-precorrin 6 + NADH + H+ <=> Cobalt-dihydro-precorrin 6 + NAD+ (R05812, EC 1.3.1.106). Catalysed by precorrin-6A/cobalt-precorrin-6A reductase: LIV_1131.
10. Cobalt-dihydro-precorrin 6 <=> Cobalt-precorrin 7. Cobalt-dihydro-precorrin 6 + S-Adenosyl-L-methionine <=> Cobalt-precorrin 7 + S-Adenosyl-L-homocysteine + CO2 (R07774, EC 2.1.1.196). Catalysed by cobalt-precorrin-6B (C15)-methyltransferase: LIV_1127.
11. Cobalt-precorrin 7 <=> Cobalt-precorrin 8. Cobalt-precorrin 7 + S-Adenosyl-L-methionine <=> Cobalt-precorrin 8 + S-Adenosyl-L-homocysteine (R07775, EC 2.1.1.289). Catalysed by cobalt-precorrin-7 (C5)-methyltransferase: cbiE (LIV_1126).
12. Cobalt-precorrin 8 <=> Cobyrinate (R05814, EC 5.4.99.60). Catalysed by precorrin-8X/cobalt-precorrin-8 methylmutase: LIV_1124.
13. Cobyrinate <=> Cob(II)yrinate a,c diamide. Cobyrinate + 2 L-Glutamine + 2 ATP + 2 H2O <=> Cob(II)yrinate a,c diamide + 2 L-Glutamate + 2 ADP + 2 Orthophosphate (R05815, EC 6.3.5.11). Catalysed by cobyrinic acid a,c-diamide synthase: cbiA (LIV_1122).

Tetrahydrofolate biosynthesis, GTP => THF (module M00126, complete in this genome)
1. GTP <=> Formamidopyrimidine nucleoside triphosphate. GTP + H2O <=> Formamidopyrimidine nucleoside triphosphate (R00428, EC 3.5.4.16). Catalysed by GTP cyclohydrolase IA: LIV_1913.
2. Formamidopyrimidine nucleoside triphosphate <=> 2,5-Diaminopyrimidine nucleoside triphosphate. Formamidopyrimidine nucleoside triphosphate + H2O <=> 2,5-Diaminopyrimidine nucleoside triphosphate + Formate (R05046, EC 3.5.4.16). Catalysed by GTP cyclohydrolase IA: LIV_1913.
3. 2,5-Diaminopyrimidine nucleoside triphosphate <=> 2,5-Diamino-6-(5'-triphosphoryl-3',4'-trihydroxy-2'-oxopentyl)-amino-4-oxopyrimidine (R05048, EC 3.5.4.16). Catalysed by GTP cyclohydrolase IA: LIV_1913.
4. 2,5-Diamino-6-(5'-triphosphoryl-3',4'-trihydroxy-2'-oxopentyl)-amino-4-oxopyrimidine <=> 7,8-Dihydroneopterin 3'-triphosphate. 7,8-Dihydroneopterin 3'-triphosphate + H2O <=> 2,5-Diamino-6-(5'-triphosphoryl-3',4'-trihydroxy-2'-oxopentyl)-amino-4-oxopyrimidine (R04639, EC 3.5.4.16). Catalysed by GTP cyclohydrolase IA: LIV_1913.
5. 7,8-Dihydroneopterin 3'-triphosphate <=> Dihydroneopterin phosphate. 7,8-Dihydroneopterin 3'-triphosphate + H2O <=> Dihydroneopterin phosphate + Diphosphate (R04638, EC 3.6.1.67). Catalysed by dihydroneopterin triphosphate diphosphatase: LIV_2646.
6. Dihydroneopterin phosphate <=> 7,8-Dihydroneopterin. Reaction R04621. No gene is listed for this step.
7. 7,8-Dihydroneopterin <=> 6-(Hydroxymethyl)-7,8-dihydropterin. 7,8-Dihydroneopterin <=> Glycolaldehyde + 6-(Hydroxymethyl)-7,8-dihydropterin (R03504, EC 4.1.2.25). Catalysed by 7,8-dihydroneopterin aldolase/epimerase/oxygenase: folA (LIV_0195).
8. 6-(Hydroxymethyl)-7,8-dihydropterin <=> 6-Hydroxymethyl-7,8-dihydropterin diphosphate. ATP + 6-(Hydroxymethyl)-7,8-dihydropterin <=> AMP + 6-Hydroxymethyl-7,8-dihydropterin diphosphate (R03503, EC 2.7.6.3). Catalysed by 2-amino-4-hydroxy-6-hydroxymethyldihydropteridine diphosphokinase: folK (LIV_0196).
9. From the product of step 7: 6-(Hydroxymethyl)-7,8-dihydropterin <=> Dihydropteroate. 6-(Hydroxymethyl)-7,8-dihydropterin + 4-Aminobenzoate <=> Dihydropteroate + H2O (R03066, EC 2.5.1.15). Catalysed by dihydropteroate synthase: sul (LIV_0194).
10. From the product of step 8: 6-Hydroxymethyl-7,8-dihydropterin diphosphate <=> Dihydropteroate. 6-Hydroxymethyl-7,8-dihydropterin diphosphate + 4-Aminobenzoate <=> Diphosphate + Dihydropteroate (R03067, EC 2.5.1.15). Catalysed by dihydropteroate synthase: sul.
11. Dihydropteroate <=> Dihydrofolate. ATP + Dihydropteroate + L-Glutamate <=> ADP + Orthophosphate + Dihydrofolate (R02237, EC 6.3.2.12, 6.3.2.17). Catalysed by dihydrofolate synthase / folylpolyglutamate synthase: folC (LIV_1507).
12. Dihydrofolate <=> Tetrahydrofolate. Tetrahydrofolate + NAD+ <=> Dihydrofolate + NADH + H+ (R00936, EC 1.5.1.3). Catalysed by dihydrofolate reductase: LIV_1851. Alternatively: Tetrahydrofolate + NADP+ <=> Dihydrofolate + NADPH + H+ (R00939, EC 1.5.1.3). Catalysed by dihydrofolate reductase: LIV_1851.

Pentose phosphate pathway (Pentose phosphate cycle) (module M00004, complete in this genome)
1. beta-D-Glucose 6-phosphate <=> D-Glucono-1,5-lactone 6-phosphate. beta-D-Glucose 6-phosphate + NADP+ <=> D-Glucono-1,5-lactone 6-phosphate + NADPH + H+ (R02736, EC 1.1.1.363, 1.1.1.49). Catalysed by glucose-6-phosphate 1-dehydrogenase: LIV_1959. Alternatively: beta-D-Glucose 6-phosphate + NAD+ <=> D-Glucono-1,5-lactone 6-phosphate + NADH + H+ (R10907, EC 1.1.1.363). Catalysed by glucose-6-phosphate 1-dehydrogenase: LIV_1959.
2. D-Glucono-1,5-lactone 6-phosphate <=> 6-Phospho-D-gluconate. D-Glucono-1,5-lactone 6-phosphate + H2O <=> 6-Phospho-D-gluconate (R02035, EC 3.1.1.31). Catalysed by 6-phosphogluconolactonase: LIV_0486.
3. 6-Phospho-D-gluconate <=> D-Ribulose 5-phosphate. 6-Phospho-D-gluconate + NADP+ <=> D-Ribulose 5-phosphate + CO2 + NADPH + H+ (R01528, EC 1.1.1.44). Catalysed by 6-phosphogluconate dehydrogenase: LIV_1327. Alternatively: 6-Phospho-D-gluconate + NAD+ <=> D-Ribulose 5-phosphate + CO2 + NADH + H+ (R10221, EC 1.1.1.343). Catalysed by 6-phosphogluconate dehydrogenase: LIV_1327.
4. D-Ribulose 5-phosphate <=> D-Xylulose 5-phosphate (R01529, EC 5.1.3.1). Catalysed by ribulose-phosphate 3-epimerase: LIV_0404, LIV_0410, LIV_0674, LIV_1794, LIV_2579, LIV_2581.
5. From the product of step 3: D-Ribulose 5-phosphate <=> D-Ribose 5-phosphate. D-Ribose 5-phosphate <=> D-Ribulose 5-phosphate (R01056, EC 5.3.1.6). Catalysed by ribose 5-phosphate isomerase A: LIV_0922; ribose 5-phosphate isomerase B: LIV_0403, LIV_0675, LIV_2582, LIV_2594.
6. D-Ribose 5-phosphate + D-Xylulose 5-phosphate <=> Sedoheptulose 7-phosphate + D-Glyceraldehyde 3-phosphate. Sedoheptulose 7-phosphate + D-Glyceraldehyde 3-phosphate <=> D-Ribose 5-phosphate + D-Xylulose 5-phosphate (R01641, EC 2.2.1.1). Catalysed by transketolase: LIV_0977, LIV_0978, tkt (LIV_1256).
7. Sedoheptulose 7-phosphate + D-Glyceraldehyde 3-phosphate <=> D-Erythrose 4-phosphate + D-Fructose 6-phosphate (R08575, EC 2.2.1.2). Catalysed by transaldolase: LIV_2696.
8. D-Erythrose 4-phosphate + D-Xylulose 5-phosphate <=> D-Fructose 6-phosphate + D-Glyceraldehyde 3-phosphate. D-Fructose 6-phosphate + D-Glyceraldehyde 3-phosphate <=> D-Erythrose 4-phosphate + D-Xylulose 5-phosphate (R01067, EC 2.2.1.1). Catalysed by transketolase: LIV_0977, LIV_0978, tkt.
9. D-Fructose 6-phosphate <=> alpha-D-Glucose 6-phosphate. alpha-D-Glucose 6-phosphate <=> D-Fructose 6-phosphate (R13199, EC 5.3.1.9). Catalysed by glucose-6-phosphate isomerase: pgi (LIV_2278).
10. alpha-D-Glucose 6-phosphate <=> beta-D-Glucose 6-phosphate (R02739, EC 5.3.1.9). Catalysed by glucose-6-phosphate isomerase: pgi.

Valine/isoleucine biosynthesis, pyruvate => valine / 2-oxobutanoate => isoleucine (module M00019, complete in this genome)
1. Pyruvate <=> (S)-2-Acetolactate. (S)-2-Acetolactate + CO2 <=> 2 Pyruvate (R00226, EC 2.2.1.6). Catalysed by acetolactate synthase I/II/III large subunit: ilvB (LIV_1965), alsS (LIV_1987); acetolactate synthase I/III small subunit: ilvN (LIV_1966).
2. (S)-2-Acetolactate <=> 3-Hydroxy-3-methyl-2-oxobutanoic acid (R05071, EC 1.1.1.86). Catalysed by ketol-acid reductoisomerase: ilvC (LIV_1967).
3. 3-Hydroxy-3-methyl-2-oxobutanoic acid => (R)-2,3-Dihydroxy-3-methylbutanoate. (R)-2,3-Dihydroxy-3-methylbutanoate + NADP+ <=> 3-Hydroxy-3-methyl-2-oxobutanoic acid + NADPH + H+ (R04440, EC 1.1.1.86). Catalysed by ketol-acid reductoisomerase: ilvC.
Alternative to steps 2-3: (S)-2-Acetolactate => (R)-2,3-Dihydroxy-3-methylbutanoate. (R)-2,3-Dihydroxy-3-methylbutanoate + NADP+ <=> (S)-2-Acetolactate + NADPH + H+ (R04439, EC 1.1.1.86). Catalysed by ketol-acid reductoisomerase: ilvC.
4. (R)-2,3-Dihydroxy-3-methylbutanoate <=> 3-Methyl-2-oxobutanoic acid. (R)-2,3-Dihydroxy-3-methylbutanoate <=> 3-Methyl-2-oxobutanoic acid + H2O (R04441, EC 4.2.1.9). Catalysed by dihydroxy-acid dehydratase: ilvD (LIV_1964).
5. 3-Methyl-2-oxobutanoic acid <=> L-Valine. L-Valine + 2-Oxoglutarate <=> 3-Methyl-2-oxobutanoic acid + L-Glutamate (R01214, EC 2.6.1.42). Catalysed by branched-chain amino acid aminotransferase: LIV_0925.
6. New starting compound: 2-Oxobutanoate <=> (S)-2-Aceto-2-hydroxybutanoate. Pyruvate + 2-Oxobutanoate <=> (S)-2-Aceto-2-hydroxybutanoate + CO2 (R08648, EC 2.2.1.6). Catalysed by acetolactate synthase I/II/III large subunit: ilvB, alsS; acetolactate synthase I/III small subunit: ilvN.
7. (S)-2-Aceto-2-hydroxybutanoate <=> (R)-3-Hydroxy-3-methyl-2-oxopentanoate (R05069, EC 1.1.1.86). Catalysed by ketol-acid reductoisomerase: ilvC.
8. (R)-3-Hydroxy-3-methyl-2-oxopentanoate => (R)-2,3-Dihydroxy-3-methylpentanoate. (R)-2,3-Dihydroxy-3-methylpentanoate + NADP+ <=> (R)-3-Hydroxy-3-methyl-2-oxopentanoate + NADPH + H+ (R05068, EC 1.1.1.86). Catalysed by ketol-acid reductoisomerase: ilvC.
9. (R)-2,3-Dihydroxy-3-methylpentanoate <=> (S)-3-Methyl-2-oxopentanoic acid. (R)-2,3-Dihydroxy-3-methylpentanoate <=> (S)-3-Methyl-2-oxopentanoic acid + H2O (R05070, EC 4.2.1.9). Catalysed by dihydroxy-acid dehydratase: ilvD.
10. (S)-3-Methyl-2-oxopentanoic acid <=> L-Isoleucine. L-Isoleucine + 2-Oxoglutarate <=> (S)-3-Methyl-2-oxopentanoic acid + L-Glutamate (R02199, EC 2.6.1.42). Catalysed by branched-chain amino acid aminotransferase: LIV_0925.

De novo purine biosynthesis, PRPP + glutamine => IMP (module M00048, complete in this genome)
1. 5-Phospho-alpha-D-ribose 1-diphosphate + L-Glutamine <=> 5-Phosphoribosylamine. 5-Phosphoribosylamine + Diphosphate + L-Glutamate <=> L-Glutamine + 5-Phospho-alpha-D-ribose 1-diphosphate + H2O (R01072, EC 2.4.2.14). Catalysed by amidophosphoribosyltransferase: purF (LIV_1745).
2. 5-Phosphoribosylamine <=> 5'-Phosphoribosylglycinamide. ATP + 5-Phosphoribosylamine + Glycine <=> ADP + Orthophosphate + 5'-Phosphoribosylglycinamide (R04144, EC 6.3.4.13). Catalysed by phosphoribosylamine---glycine ligase: purD (LIV_1741).
3. 5'-Phosphoribosylglycinamide <=> 5'-Phosphoribosyl-N-formylglycinamide. 10-Formyltetrahydrofolate + 5'-Phosphoribosylglycinamide <=> Tetrahydrofolate + 5'-Phosphoribosyl-N-formylglycinamide (R04325, EC 2.1.2.2). Catalysed by phosphoribosylglycinamide formyltransferase 1: purN (LIV_1743).
4. 5'-Phosphoribosyl-N-formylglycinamide <=> 2-(Formamido)-N1-(5'-phosphoribosyl)acetamidine. ATP + 5'-Phosphoribosyl-N-formylglycinamide + L-Glutamine + H2O <=> ADP + Orthophosphate + 2-(Formamido)-N1-(5'-phosphoribosyl)acetamidine + L-Glutamate (R04463, EC 6.3.5.3). Catalysed by phosphoribosylformylglycinamidine synthase subunit PurS: LIV_1748; phosphoribosylformylglycinamidine synthase subunit PurQ / glutaminase: purL (LIV_1747); phosphoribosylformylglycinamidine synthase subunit PurL: purQ (LIV_1746).
5. 2-(Formamido)-N1-(5'-phosphoribosyl)acetamidine <=> Aminoimidazole ribotide. ATP + 2-(Formamido)-N1-(5'-phosphoribosyl)acetamidine <=> ADP + Orthophosphate + Aminoimidazole ribotide (R04208, EC 6.3.3.1). Catalysed by phosphoribosylformylglycinamidine cyclo-ligase: purM (LIV_1744).
6. Aminoimidazole ribotide <=> 5-Carboxyamino-1-(5-phospho-D-ribosyl)imidazole. ATP + Aminoimidazole ribotide + HCO3- <=> ADP + Orthophosphate + 5-Carboxyamino-1-(5-phospho-D-ribosyl)imidazole (R07404, EC 6.3.4.18). Catalysed by 5-(carboxyamino)imidazole ribonucleotide synthase: purK (LIV_1751).
7. 5-Carboxyamino-1-(5-phospho-D-ribosyl)imidazole <=> 1-(5-Phospho-D-ribosyl)-5-amino-4-imidazolecarboxylate (R07405, EC 5.4.99.18). Catalysed by 5-(carboxyamino)imidazole ribonucleotide mutase: purE (LIV_1752).
8. 1-(5-Phospho-D-ribosyl)-5-amino-4-imidazolecarboxylate <=> 1-(5'-Phosphoribosyl)-5-amino-4-(N-succinocarboxamide)-imidazole. ATP + 1-(5-Phospho-D-ribosyl)-5-amino-4-imidazolecarboxylate + L-Aspartate <=> ADP + Orthophosphate + 1-(5'-Phosphoribosyl)-5-amino-4-(N-succinocarboxamide)-imidazole (R04591, EC 6.3.2.6). Catalysed by phosphoribosylaminoimidazole-succinocarboxamide synthase: purC (LIV_1749).
9. 1-(5'-Phosphoribosyl)-5-amino-4-(N-succinocarboxamide)-imidazole <=> 1-(5'-Phosphoribosyl)-5-amino-4-imidazolecarboxamide. 1-(5'-Phosphoribosyl)-5-amino-4-(N-succinocarboxamide)-imidazole <=> Fumarate + 1-(5'-Phosphoribosyl)-5-amino-4-imidazolecarboxamide (R04559, EC 4.3.2.2). Catalysed by adenylosuccinate lyase: purB (LIV_1750).
10. 1-(5'-Phosphoribosyl)-5-amino-4-imidazolecarboxamide <=> 1-(5'-Phosphoribosyl)-5-formamido-4-imidazolecarboxamide. 10-Formyltetrahydrofolate + 1-(5'-Phosphoribosyl)-5-amino-4-imidazolecarboxamide <=> Tetrahydrofolate + 1-(5'-Phosphoribosyl)-5-formamido-4-imidazolecarboxamide (R04560, EC 2.1.2.3). Catalysed by phosphoribosylaminoimidazolecarboxamide formyltransferase / IMP cyclohydrolase: purH (LIV_1742).
11. 1-(5'-Phosphoribosyl)-5-formamido-4-imidazolecarboxamide <=> IMP. IMP + H2O <=> 1-(5'-Phosphoribosyl)-5-formamido-4-imidazolecarboxamide (R01127, EC 3.5.4.10). Catalysed by phosphoribosylaminoimidazolecarboxamide formyltransferase / IMP cyclohydrolase: purH.

Histidine biosynthesis, PRPP => histidine (module M00026, complete in this genome)
1. 5-Phospho-alpha-D-ribose 1-diphosphate <=> 1-(5-Phospho-D-ribosyl)-ATP. 1-(5-Phospho-D-ribosyl)-ATP + Diphosphate <=> ATP + 5-Phospho-alpha-D-ribose 1-diphosphate (R01071, EC 2.4.2.17). Catalysed by ATP phosphoribosyltransferase: hisG (LIV_0496); ATP phosphoribosyltransferase regulatory subunit: hisZ (LIV_0497).
2. 1-(5-Phospho-D-ribosyl)-ATP <=> Phosphoribosyl-AMP. 1-(5-Phospho-D-ribosyl)-ATP + H2O <=> Phosphoribosyl-AMP + Diphosphate (R04035, EC 3.6.1.31). Catalysed by phosphoribosyl-ATP pyrophosphohydrolase: LIV_0489.
3. Phosphoribosyl-AMP <=> 5-(5-Phospho-D-ribosylaminoformimino)-1-(5-phosphoribosyl)-imidazole-4-carboxamide. Phosphoribosyl-AMP + H2O <=> 5-(5-Phospho-D-ribosylaminoformimino)-1-(5-phosphoribosyl)-imidazole-4-carboxamide (R04037, EC 3.5.4.19). Catalysed by phosphoribosyl-AMP cyclohydrolase: LIV_0490.
4. 5-(5-Phospho-D-ribosylaminoformimino)-1-(5-phosphoribosyl)-imidazole-4-carboxamide <=> N-(5'-Phospho-D-1'-ribulosylformimino)-5-amino-1-(5''-phospho-D-ribosyl)-4-imidazolecarboxamide (R04640, EC 5.3.1.16). Catalysed by phosphoribosylformimino-5-aminoimidazole carboxamide ribotide isomerase: hisA (LIV_0492).
5. N-(5'-Phospho-D-1'-ribulosylformimino)-5-amino-1-(5''-phospho-D-ribosyl)-4-imidazolecarboxamide <=> D-erythro-1-(Imidazol-4-yl)glycerol 3-phosphate. N-(5'-Phospho-D-1'-ribulosylformimino)-5-amino-1-(5''-phospho-D-ribosyl)-4-imidazolecarboxamide + L-Glutamine <=> D-erythro-1-(Imidazol-4-yl)glycerol 3-phosphate + 1-(5'-Phosphoribosyl)-5-amino-4-imidazolecarboxamide + L-Glutamate (R04558, EC 4.3.2.10). Catalysed by imidazole glycerol-phosphate synthase subunit HisF: hisF (LIV_0491); imidazole glycerol-phosphate synthase subunit HisH: hisH (LIV_0493).
6. D-erythro-1-(Imidazol-4-yl)glycerol 3-phosphate <=> 3-(Imidazol-4-yl)-2-oxopropyl phosphate. D-erythro-1-(Imidazol-4-yl)glycerol 3-phosphate <=> 3-(Imidazol-4-yl)-2-oxopropyl phosphate + H2O (R03457, EC 4.2.1.19). Catalysed by imidazoleglycerol-phosphate dehydratase: hisB (LIV_0494).
7. 3-(Imidazol-4-yl)-2-oxopropyl phosphate <=> L-Histidinol phosphate. L-Histidinol phosphate + 2-Oxoglutarate <=> 3-(Imidazol-4-yl)-2-oxopropyl phosphate + L-Glutamate (R03243, EC 2.6.1.9). Catalysed by histidinol-phosphate aminotransferase: hisC (LIV_1905).
8. L-Histidinol phosphate <=> L-Histidinol. L-Histidinol phosphate + H2O <=> L-Histidinol + Orthophosphate (R03013, EC 3.1.3.15). Catalysed by histidinol-phosphatase (PHP family): hisJ (LIV_0498).
9. L-Histidinol <=> L-Histidinal. L-Histidinol + NAD+ <=> L-Histidinal + NADH + H+ (R03012, EC 1.1.1.23). Catalysed by histidinol dehydrogenase: hisD (LIV_0495).
10. L-Histidinal <=> L-Histidine. L-Histidinal + H2O + NAD+ <=> L-Histidine + NADH + H+ (R01163, EC 1.1.1.23). Catalysed by histidinol dehydrogenase: hisD.

Glycolysis (Embden-Meyerhof pathway), glucose => pyruvate (module M00001, complete in this genome)
1. alpha-D-Glucose <=> alpha-D-Glucose 6-phosphate. ATP + alpha-D-Glucose <=> ADP + alpha-D-Glucose 6-phosphate (R01786, EC 2.7.1.2). Catalysed by glucokinase: LIV_0439, LIV_1290.
2. alpha-D-Glucose 6-phosphate <=> D-Fructose 6-phosphate. Reaction R13199 (pgi), as in step 9 of module M00004.
3. D-Fructose 6-phosphate <=> D-Fructose 1,6-bisphosphate. ATP + D-Fructose 6-phosphate <=> ADP + D-Fructose 1,6-bisphosphate (R00756, EC 2.7.1.11). Catalysed by 6-phosphofructokinase 1: pfk (LIV_1527).
4. D-Fructose 1,6-bisphosphate <=> Glycerone phosphate + D-Glyceraldehyde 3-phosphate (R01068, EC 4.1.2.13). Catalysed by fructose-bisphosphate aldolase, class II: LIV_0293, LIV_2125, LIV_2126.
5. Glycerone phosphate <=> D-Glyceraldehyde 3-phosphate. D-Glyceraldehyde 3-phosphate <=> Glycerone phosphate (R01015, EC 5.3.1.1). Catalysed by triosephosphate isomerase (TIM): tpi (LIV_2362).
6. D-Glyceraldehyde 3-phosphate <=> 3-Phospho-D-glyceroyl phosphate. D-Glyceraldehyde 3-phosphate + Orthophosphate + NAD+ <=> 3-Phospho-D-glyceroyl phosphate + NADH + H+ (R01061, EC 1.2.1.12). Catalysed by glyceraldehyde 3-phosphate dehydrogenase (phosphorylating): gap (LIV_2364).
7. 3-Phospho-D-glyceroyl phosphate <=> 3-Phospho-D-glycerate. ATP + 3-Phospho-D-glycerate <=> ADP + 3-Phospho-D-glyceroyl phosphate (R01512, EC 2.7.2.3). Catalysed by phosphoglycerate kinase: pgk (LIV_2363).
8. 3-Phospho-D-glycerate <=> 2-Phospho-D-glycerate. 2-Phospho-D-glycerate <=> 3-Phospho-D-glycerate (R01518, EC 5.4.2.11, 5.4.2.12). Catalysed by 2,3-bisphosphoglycerate-dependent phosphoglycerate mutase: LIV_2192; 2,3-bisphosphoglycerate-independent phosphoglycerate mutase: pgm (LIV_2361).
9. 2-Phospho-D-glycerate <=> Phosphoenolpyruvate. 2-Phospho-D-glycerate <=> Phosphoenolpyruvate + H2O (R00658, EC 4.2.1.11). Catalysed by enolase 1/2/3: eno (LIV_2360).
10. Phosphoenolpyruvate <=> Pyruvate. ATP + Pyruvate <=> ADP + Phosphoenolpyruvate (R00200, EC 2.7.1.40). Catalysed by pyruvate kinase: pykA (LIV_1526).

Lysine biosynthesis, acetyl-DAP pathway, aspartate => lysine (module M00525, complete in this genome)
1. L-Aspartate <=> 4-Phospho-L-aspartate. ATP + L-Aspartate <=> ADP + 4-Phospho-L-aspartate (R00480, EC 2.7.2.4). Catalysed by aspartate kinase: LIV_1172, LIV_1395.
2. 4-Phospho-L-aspartate <=> L-Aspartate 4-semialdehyde. L-Aspartate 4-semialdehyde + Orthophosphate + NADP+ <=> 4-Phospho-L-aspartate + NADPH + H+ (R02291, EC 1.2.1.11). Catalysed by aspartate-semialdehyde dehydrogenase: LIV_1396.
3. L-Aspartate 4-semialdehyde <=> (2S,4S)-4-Hydroxy-2,3,4,5-tetrahydrodipicolinate. L-Aspartate 4-semialdehyde + Pyruvate <=> (2S,4S)-4-Hydroxy-2,3,4,5-tetrahydrodipicolinate + H2O (R10147, EC 4.3.3.7). Catalysed by 4-hydroxy-tetrahydrodipicolinate synthase: LIV_1394.
4. (2S,4S)-4-Hydroxy-2,3,4,5-tetrahydrodipicolinate <=> 2,3,4,5-Tetrahydrodipicolinate. 2,3,4,5-Tetrahydrodipicolinate + NAD+ + H2O <=> (2S,4S)-4-Hydroxy-2,3,4,5-tetrahydrodipicolinate + NADH + H+ (R04198, EC 1.17.1.8). Catalysed by 4-hydroxy-tetrahydrodipicolinate reductase: dapB (LIV_1887). Alternatively: 2,3,4,5-Tetrahydrodipicolinate + NADP+ + H2O <=> (2S,4S)-4-Hydroxy-2,3,4,5-tetrahydrodipicolinate + NADPH + H+ (R04199, EC 1.17.1.8). Catalysed by 4-hydroxy-tetrahydrodipicolinate reductase: dapB.
5. 2,3,4,5-Tetrahydrodipicolinate <=> N-Acetyl-L-2-amino-6-oxopimelate. 2,3,4,5-Tetrahydrodipicolinate + Acetyl-CoA + H2O <=> N-Acetyl-L-2-amino-6-oxopimelate + CoA (R04364, EC 2.3.1.89). Catalysed by tetrahydrodipicolinate N-acetyltransferase: LIV_0956.
6. N-Acetyl-L-2-amino-6-oxopimelate <=> N6-Acetyl-LL-2,6-diaminoheptanedioate. N6-Acetyl-LL-2,6-diaminoheptanedioate + 2-Oxoglutarate <=> N-Acetyl-L-2-amino-6-oxopimelate + L-Glutamate (R04467, EC 2.6.1.-). Catalysed by aminotransferase: LIV_0951.
7. N6-Acetyl-LL-2,6-diaminoheptanedioate <=> LL-2,6-Diaminoheptanedioate. N6-Acetyl-LL-2,6-diaminoheptanedioate + H2O <=> Acetate + LL-2,6-Diaminoheptanedioate (R02733, EC 3.5.1.47). Catalysed by N-acetyldiaminopimelate deacetylase: LIV_0957.
8. LL-2,6-Diaminoheptanedioate <=> meso-2,6-Diaminoheptanedioate (R02735, EC 5.1.1.7). Catalysed by diaminopimelate epimerase: LIV_1999.
9. meso-2,6-Diaminoheptanedioate <=> L-Lysine. meso-2,6-Diaminoheptanedioate <=> L-Lysine + CO2 (R00451, EC 4.1.1.20). Catalysed by diaminopimelate decarboxylase: lysA (LIV_1932).

Methionine biosynthesis, aspartate => homoserine => methionine (module M00017, complete in this genome)
1. L-Aspartate <=> 4-Phospho-L-aspartate. Reaction R00480 (LIV_1172, LIV_1395), as in step 1 of module M00525.
2. 4-Phospho-L-aspartate <=> L-Aspartate 4-semialdehyde. Reaction R02291 (LIV_1396), as in step 2 of module M00525.
3. L-Aspartate 4-semialdehyde <=> L-Homoserine. L-Homoserine + NAD+ <=> L-Aspartate 4-semialdehyde + NADH + H+ (R01773, EC 1.1.1.3). Catalysed by homoserine dehydrogenase: hom (LIV_2457). Alternatively: L-Homoserine + NADP+ <=> L-Aspartate 4-semialdehyde + NADPH + H+ (R01775, EC 1.1.1.3). Catalysed by homoserine dehydrogenase: hom.
4. L-Homoserine <=> O-Succinyl-L-homoserine. Succinyl-CoA + L-Homoserine <=> CoA + O-Succinyl-L-homoserine (R01777, EC 2.3.1.46). Catalysed by homoserine O-acetyltransferase/O-succinyltransferase: LIV_0524.
5. O-Succinyl-L-homoserine <=> L-Cystathionine. O-Succinyl-L-homoserine + L-Cysteine <=> L-Cystathionine + Succinate (R03260, EC 2.5.1.48). Catalysed by cystathionine gamma-synthase: LIV_1655.
6. From the product of step 3: L-Homoserine <=> O-Phospho-L-homoserine. ATP + L-Homoserine <=> ADP + O-Phospho-L-homoserine (R01771, EC 2.7.1.39). Catalysed by homoserine kinase: thrB (LIV_2455).
7. O-Phospho-L-homoserine <=> L-Cystathionine. Reaction R13363. No gene is listed for this step.
8. L-Cystathionine <=> L-Homocysteine. L-Cystathionine + H2O <=> L-Homocysteine + Ammonia + Pyruvate (R01286, EC 4.4.1.13). Catalysed by cysteine-S-conjugate beta-lyase: LIV_1654; cysteine-S-conjugate beta-lyase: LIV_2281.
9. L-Homocysteine <=> L-Methionine. 5-Methyltetrahydrofolate + L-Homocysteine <=> Tetrahydrofolate + L-Methionine (R00946, EC 2.1.1.13). Catalysed by methionine synthase / methylenetetrahydrofolate reductase (NADH): LIV_1653. Alternatively: 5-Methyltetrahydropteroyltri-L-glutamate + L-Homocysteine <=> Tetrahydropteroyltri-L-glutamate + L-Methionine (R04405, EC 2.1.1.14). Catalysed by 5-methyltetrahydropteroyltriglutamate--homocysteine methyltransferase: LIV_1656.

Menaquinone biosynthesis, chorismate (+ polyprenyl-PP) => menaquinol (module M00116, complete in this genome)
1. Chorismate <=> Isochorismate (R01717, EC 5.4.4.2). Catalysed by menaquinone-specific isochorismate synthase: menF (LIV_1651).
2. Isochorismate <=> 2-Succinyl-5-enolpyruvyl-6-hydroxy-3-cyclohexene-1-carboxylate. Isochorismate + 2-Oxoglutarate <=> 2-Succinyl-5-enolpyruvyl-6-hydroxy-3-cyclohexene-1-carboxylate + CO2 (R08165, EC 2.2.1.9). Catalysed by 2-succinyl-5-enolpyruvyl-6-hydroxy-3-cyclohexene-1-carboxylate synthase: menD (LIV_1650).
